Phospholipid Biosynthesis CL(10:0/15:0/10:0/15:0) (SMP0563336)

Organism: Vibrio cholerae
Category: Metabolite Pathway / Metabolic
Propagated by homology from SMP0001764

Description
Phospholipids are membrane components in E. coli. The major phospholipids of E. coli are phosphatidylethanolamine, phosphatidylglycerol, and cardiolipin. All phospholipids contain sn-glycerol-3-phosphate esterified with fatty acids at the sn-1 and sn-2 positions. The reaction starts from a glycerone phosphate (dihydroxyacetone phosphate) produced in glycolysis. The glycerone phosphate is transformed into an sn-glycerol 3-phosphate (glycerol 3 phosphate) by NADPH-driven glycerol-3-phosphate dehydrogenase. sn-Glycerol 3-phosphate is transformed to a 1-acyl-sn-glycerol 3-phosphate (lysophosphatidic acid). This can be achieved by an sn-glycerol-3-phosphate acyltransferase that interacts either with a long-chain acyl-CoA or with an acyl-[acp]. The 1-acyl-sn-glycerol 3-phosphate is transformed into a 1,2-diacyl-sn-glycerol 3-phosphate (phosphatidic acid) through a 1-acylglycerol-3-phosphate O-acyltransferase. This compound is then converted into a CPD-diacylglycerol through a CTP phosphatidate cytididyltransferase. CPD-diacylglycerol can be transformed either into an L-1-phosphatidylserine or an L-1-phosphatidylglycerol-phosphate through a phosphatidylserine synthase or a phosphatidylglycerophosphate synthase, respectively. The L-1-phosphatidylserine transforms into L-1-phosphatidylethanolamine through a phosphatidylserine decarboxylase. On the other hand, L-1-phosphatidylglycerol-phosphate gets transformed into an L-1-phosphatidyl-glycerol through a phosphatidylglycerophosphatase. These 2 products combine to produce a cardiolipin and an ethanolamine. The L-1 phosphatidyl-glycerol can also interact with cardiolipin synthase resulting in a glycerol and a cardiolipin.